Cardiolipin Biosynthesis CL(10:0/i-21:0/i-21:0/i-24:0) (SMP0182381, PW184073)

Organism: Homo sapiens
Category: Metabolite Pathway / Metabolic

Summary
Cardiolipin (CL) is an important component of the inner mitochondrial membrane where it constitutes about 20% of the total lipid composition. It is essential for the optimal function of numerous enzymes that are involved in mitochondrial energy metabolism (Wikipedia). Cardiolipin biosynthesis occurs mainly in the mitochondria, but there also exists an alternative synthesis route for CDP-diacylglycerol that takes place in the endoplasmic reticulum. This second route may supplement this pathway. All membrane-localized enzymes are coloured dark green in the image. First, dihydroxyacetone phosphate (or glycerone phosphate) from glycolysis is used by the cytosolic enzyme glycerol-3-phosphate dehydrogenase [NAD(+)] to synthesize sn-glycerol 3-phosphate. Second, the mitochondrial outer membrane enzyme glycerol-3-phosphate acyltransferase esterifies an acyl-group to the sn-1 position of sn-glycerol 3-phosphate to form 1-acyl-sn-glycerol 3-phosphate (lysophosphatidic acid or LPA). Third, the enzyme 1-acyl-sn-glycerol-3-phosphate acyltransferase converts LPA into phosphatidic acid (PA or 1,2-diacyl-sn-glycerol 3-phosphate) by esterifying an acyl-group to the sn-2 position of the glycerol backbone. PA is then transferred to the inner mitochondrial membrane to continue cardiolipin synthesis. Fourth, magnesium-dependent phosphatidate cytidylyltransferase catalyzes the conversion of PA into CDP-diacylglycerol. Fifth, CDP-diacylglycerol--glycerol-3-phosphate 3-phosphatidyltransferase synthesizes phosphatidylglycerophosphate (PGP). Sixth, phosphatidylglycerophosphatase and protein-tyrosine phosphatase dephosphorylates PGP to form phosphatidylglycerol (PG). Last, cardiolipin synthase catalyzes the synthesis of cardiolipin by transferring a phosphatidyl group from a second CDP-diacylglycerol to PG. It requires a divalent metal cation cofactor.

Reactions among these elements
1. Dihydroxyacetone phosphate + NADH => Glycerol 3-phosphate + NAD; enzyme: Glycerol-3-phosphate dehydrogenase [NAD(+)], cytoplasmic (GPD1)
2. Decanoyl-CoA + Glycerol 3-phosphate => Coenzyme A + LysoPA(10:0/0:0); enzyme: Glycerol-3-phosphate acyltransferase (GPAM), glycerol-3-phosphate acyltransferase
3. LysoPA(10:0/0:0) + Isoheneicosanoyl-CoA => Coenzyme A + PA(10:0/i-21:0); enzyme: 1-Acyl-sn-glycerol-3-phosphate acyltransferase epsilon

Proteins
Glycerol-3-phosphate dehydrogenase [NAD(+)], cytoplasmic (GPD1, P21695); 1-Acyl-sn-glycerol-3-phosphate acyltransferase epsilon (AGPAT5, Q9NUQ2); Phosphatidate cytidylyltransferase 2 (CDS2, O95674); CDP-diacylglycerol--glycerol-3-phosphate 3-phosphatidyltransferase, mitochondrial (PGS1, Q32NB8); Phosphatidylglycerophosphatase and protein-tyrosine phosphatase 1 (PTPMT1, Q8WUK0); Cardiolipin synthase (CRLS1, Q9UJA2); Glycerol-3-phosphate acyltransferase

Genes in the diagram
GPAM

Metabolites
CDP-DG(i-21:0/i-24:0); Coenzyme A; Cytidine monophosphate; Cytidine triphosphate; Decanoyl-CoA; Dihydroxyacetone phosphate; Glycerol 3-phosphate; Hydrogen Ion; Isoheneicosanoyl-CoA; LysoPA(10:0/0:0); NAD; NADH; PA(10:0/i-21:0); PG(16:0/16:0); Phosphate; Pyrophosphate; Water

References
PMID 16678169, PMID 21173190, PMID 22409430, PMID 18238778, PMID 16460752, PMID 24549054, PMID 7772607, PMID 14702039, PMID 17974005